Biosynthesis of cofactors - Marinomonas profundi (part 1 of 2)
KEGG pathway mprf01240
Organism: Marinomonas profundi (Prokaryotes > Bacteria > other Gammaproteobacteria > Marinomonas)
Projected from a reference pathway through KEGG orthologs, so not all of it need apply to this organism.
Class: Pathway map

## Heme biosynthesis, plants and bacteria, glutamate => heme (module M00121, complete in this genome)
1. L-Glutamate => L-Glutamyl-tRNA(Glu). tRNA(Glu) + L-Glutamate + ATP <=> L-Glutamyl-tRNA(Glu) + Diphosphate + AMP (R05578, EC 6.1.1.17). Catalysed by glutamyl-tRNA synthetase: J8N69_00675.
2. L-Glutamyl-tRNA(Glu) => (S)-4-Amino-5-oxopentanoate. L-Glutamyl-tRNA(Glu) + NADPH + H+ <=> (S)-4-Amino-5-oxopentanoate + tRNA(Glu) + NADP+ (R04109, EC 1.2.1.70). Catalysed by glutamyl-tRNA reductase: J8N69_10675.
3. (S)-4-Amino-5-oxopentanoate => 5-Aminolevulinate. 5-Aminolevulinate <=> (S)-4-Amino-5-oxopentanoate (R02272, EC 5.4.3.8). Catalysed by glutamate-1-semialdehyde 2,1-aminomutase: hemL (J8N69_01650).
4. 5-Aminolevulinate => Porphobilinogen. 2 5-Aminolevulinate <=> Porphobilinogen + 2 H2O (R00036, EC 4.2.1.24). Catalysed by porphobilinogen synthase: hemB (J8N69_09795).
5. Porphobilinogen => Hydroxymethylbilane. 4 Porphobilinogen + H2O <=> Hydroxymethylbilane + 4 Ammonia (R00084, EC 2.5.1.61). Catalysed by hydroxymethylbilane synthase: hemC (J8N69_10725).
6. Hydroxymethylbilane => Uroporphyrinogen III. Hydroxymethylbilane <=> Uroporphyrinogen III + H2O (R03165, EC 4.2.1.75). Catalysed by uroporphyrinogen-III synthase: J8N69_10720.
7. Uroporphyrinogen III => Coproporphyrinogen III. Uroporphyrinogen III <=> Coproporphyrinogen III + 4 CO2 (R03197, EC 4.1.1.37). Catalysed by uroporphyrinogen decarboxylase: hemE (J8N69_12255).
8. Coproporphyrinogen III => Protoporphyrinogen IX. Coproporphyrinogen III + Oxygen <=> Protoporphyrinogen IX + 2 CO2 + 2 H2O (R03220, EC 1.3.3.3). Catalysed by coproporphyrinogen III oxidase: hemF (J8N69_08260). Alternatively: Coproporphyrinogen III + 2 S-Adenosyl-L-methionine <=> Protoporphyrinogen IX + 2 CO2 + 2 L-Methionine + 2 5'-Deoxyadenosine (R06895, EC 1.3.98.3). Catalysed by oxygen-independent coproporphyrinogen III oxidase: hemN (J8N69_15940).
9. Protoporphyrinogen IX => Protoporphyrin. Protoporphyrinogen IX + 3 Quinone <=> Protoporphyrin + 3 Hydroquinone (R09489, EC 1.3.5.3). Catalysed by menaquinone-dependent protoporphyrinogen oxidase: hemG (J8N69_13720).
10. Protoporphyrin => Heme. Protoporphyrin + Fe2+ <=> Heme + 2 H+ (R00310, EC 4.98.1.1). Catalysed by protoporphyrin/coproporphyrin ferrochelatase: hemH (J8N69_16035).

## Cobalamin biosynthesis, cobyrinate a,c-diamide => cobalamin (module M00122, complete in this genome)
1. Cob(II)yrinate a,c diamide => Adenosyl cobyrinate a,c diamide. 2 ATP + 2 Cob(II)yrinate a,c diamide + [Reduced NADPH---hemoprotein reductase] <=> 2 Triphosphate + 2 Adenosyl cobyrinate a,c diamide + [Oxidized NADPH---hemoprotein reductase] (R12184, EC 2.5.1.17). Catalysed by cob(I)alamin adenosyltransferase: cobO (J8N69_01560), cobO (J8N69_16270).
2. Adenosyl cobyrinate a,c diamide => Adenosyl cobyrinate hexaamide. Adenosyl cobyrinate a,c diamide + 4 L-Glutamine + 4 ATP + 4 H2O <=> Adenosyl cobyrinate hexaamide + 4 L-Glutamate + 4 Orthophosphate + 4 ADP (R05225, EC 6.3.5.10). Catalysed by adenosylcobyric acid synthase: J8N69_05095.
3. Adenosyl cobyrinate hexaamide => Adenosyl cobinamide. ATP + Adenosyl cobyrinate hexaamide + (R)-1-Aminopropan-2-ol <=> ADP + Orthophosphate + Adenosyl cobinamide (R07302, EC 6.3.1.10). Catalysed by cobalamin biosynthesis protein CobC: J8N69_05085; adenosylcobinamide-phosphate synthase: J8N69_05090.
4. Adenosyl cobinamide => Adenosyl cobinamide phosphate. Adenosyl cobinamide + ATP <=> Adenosyl cobinamide phosphate + ADP (R05221, EC 2.7.1.156). Catalysed by adenosylcobinamide kinase / adenosylcobinamide-phosphate guanylyltransferase: cobU (J8N69_05080). Alternatively: Adenosyl cobinamide + GTP <=> Adenosyl cobinamide phosphate + GDP (R06558, EC 2.7.1.156). Catalysed by adenosylcobinamide kinase / adenosylcobinamide-phosphate guanylyltransferase: cobU.
  Alternative to steps 3-4: Adenosyl cobyrinate hexaamide => Adenosyl cobinamide phosphate. Adenosyl cobyrinate hexaamide + D-1-Aminopropan-2-ol O-phosphate + ATP <=> Adenosyl cobinamide phosphate + ADP + Orthophosphate (R06529, EC 6.3.1.10). Catalysed by cobalamin biosynthesis protein CobC: J8N69_05085; adenosylcobinamide-phosphate synthase: J8N69_05090.
5. Adenosyl cobinamide phosphate => Adenosine-GDP-cobinamide. Adenosyl cobinamide phosphate + GTP <=> Adenosine-GDP-cobinamide + Diphosphate (R05222, EC 2.7.7.62). Catalysed by adenosylcobinamide kinase / adenosylcobinamide-phosphate guanylyltransferase: cobU.
6. New starting compound: Dimethylbenzimidazole => N1-(5-Phospho-alpha-D-ribosyl)-5,6-dimethylbenzimidazole. Nicotinate D-ribonucleotide + Dimethylbenzimidazole <=> Nicotinate + N1-(5-Phospho-alpha-D-ribosyl)-5,6-dimethylbenzimidazole + H+ (R04148, EC 2.4.2.21). Catalysed by nicotinate-nucleotide--dimethylbenzimidazole phosphoribosyltransferase: cobT (J8N69_01580).
7. N1-(5-Phospho-alpha-D-ribosyl)-5,6-dimethylbenzimidazole => alpha-Ribazole. N1-(5-Phospho-alpha-D-ribosyl)-5,6-dimethylbenzimidazole + H2O <=> alpha-Ribazole + Orthophosphate (R04594, EC 3.1.3.73). Catalysed by alpha-ribazole phosphatase: J8N69_01570.
8. Adenosine-GDP-cobinamide + alpha-Ribazole => Cobamide coenzyme. Cobamide coenzyme + GMP <=> Adenosine-GDP-cobinamide + alpha-Ribazole (R05223, EC 2.7.8.26). Catalysed by adenosylcobinamide-GDP ribazoletransferase: J8N69_01575.

## Siroheme biosynthesis, glutamyl-tRNA => siroheme (module M00846, complete in this genome)
1. L-Glutamyl-tRNA(Glu) => (S)-4-Amino-5-oxopentanoate. Reaction R04109 (J8N69_10675), as in step 2 of module M00121.
2. (S)-4-Amino-5-oxopentanoate => 5-Aminolevulinate. Reaction R02272 (hemL), as in step 3 of module M00121.
3. 5-Aminolevulinate => Porphobilinogen. Reaction R00036 (hemB), as in step 4 of module M00121.
4. Porphobilinogen => Hydroxymethylbilane. Reaction R00084 (hemC), as in step 5 of module M00121.
5. Hydroxymethylbilane => Uroporphyrinogen III. Reaction R03165 (J8N69_10720), as in step 6 of module M00121.
6. Uroporphyrinogen III => Precorrin 2. 2 S-Adenosyl-L-methionine + Uroporphyrinogen III <=> 2 S-Adenosyl-L-homocysteine + Precorrin 2 (R03194, EC 2.1.1.107). Catalysed by uroporphyrin-III C-methyltransferase / precorrin-2 dehydrogenase / sirohydrochlorin ferrochelatase: cobA (J8N69_02825); uroporphyrin-III C-methyltransferase: J8N69_10715.
7. Precorrin 2 => Sirohydrochlorin. Precorrin 2 + NAD+ <=> Sirohydrochlorin + NADH + H+ (R03947, EC 1.3.1.76). Catalysed by uroporphyrin-III C-methyltransferase / precorrin-2 dehydrogenase / sirohydrochlorin ferrochelatase: cobA.
8. Sirohydrochlorin => Siroheme. Siroheme + 2 H+ <=> Fe2+ + Sirohydrochlorin (R02864, EC 4.99.1.4). Catalysed by uroporphyrin-III C-methyltransferase / precorrin-2 dehydrogenase / sirohydrochlorin ferrochelatase: cobA.

## Pyridoxal phosphate biosynthesis, erythrose-4P => pyridoxal-P (module M00124, complete in this genome)
1. D-Erythrose 4-phosphate <=> 4-Phospho-D-erythronate. D-Erythrose 4-phosphate + NAD+ + H2O <=> 4-Phospho-D-erythronate + NADH + H+ (R01825, EC 1.2.1.72). Catalysed by D-erythrose 4-phosphate dehydrogenase: J8N69_07260.
2. 4-Phospho-D-erythronate <=> 2-Oxo-3-hydroxy-4-phosphobutanoate. 4-Phospho-D-erythronate + NAD+ <=> 2-Oxo-3-hydroxy-4-phosphobutanoate + NADH + H+ (R04210, EC 1.1.1.290). Catalysed by erythronate-4-phosphate dehydrogenase: J8N69_15700.
3. 2-Oxo-3-hydroxy-4-phosphobutanoate <=> O-Phospho-4-hydroxy-L-threonine. O-Phospho-4-hydroxy-L-threonine + 2-Oxoglutarate <=> 2-Oxo-3-hydroxy-4-phosphobutanoate + L-Glutamate (R05085, EC 2.6.1.52). Catalysed by phosphoserine aminotransferase: serC (J8N69_00585).
4. O-Phospho-4-hydroxy-L-threonine => 2-Amino-3-oxo-4-phosphonooxybutyrate. O-Phospho-4-hydroxy-L-threonine + NAD+ <=> 2-Amino-3-oxo-4-phosphonooxybutyrate + NADH + H+ (R05681, EC 1.1.1.262). Catalysed by 4-hydroxythreonine-4-phosphate dehydrogenase: pdxA (J8N69_11310).
5. 2-Amino-3-oxo-4-phosphonooxybutyrate => 3-Amino-2-oxopropyl phosphate. 2-Amino-3-oxo-4-phosphonooxybutyrate <=> 3-Amino-2-oxopropyl phosphate + CO2 (R07406, EC 1.1.1.262). Catalysed by 4-hydroxythreonine-4-phosphate dehydrogenase: pdxA.
6. 3-Amino-2-oxopropyl phosphate => Pyridoxine phosphate. 3-Amino-2-oxopropyl phosphate + 1-Deoxy-D-xylulose 5-phosphate <=> Pyridoxine phosphate + Orthophosphate + 2 H2O (R05838, EC 2.6.99.2). Catalysed by pyridoxine 5-phosphate synthase: J8N69_00440.
7. Pyridoxine phosphate => Pyridoxal phosphate. Pyridoxine phosphate + Oxygen <=> Hydrogen peroxide + Pyridoxal phosphate (R00278, EC 1.4.3.5). Catalysed by pyridoxamine 5'-phosphate oxidase: pdxH (J8N69_12645).

## Pyrimidine ribonucleotide biosynthesis, UMP => UDP/UTP,CDP/CTP (module M00052, complete in this genome)
1. UMP <=> UDP. ATP + UMP <=> ADP + UDP (R00158, EC 2.7.4.22). Catalysed by uridylate kinase: pyrH (J8N69_01895).
2. UDP <=> UTP. ATP + UDP <=> ADP + UTP (R00156, EC 2.7.4.6). Catalysed by nucleoside-diphosphate kinase: ndk (J8N69_13310).
3. UTP => CTP. ATP + UTP + Ammonia <=> ADP + Orthophosphate + CTP (R00571, EC 6.3.4.2). Catalysed by CTP synthase: J8N69_01780. Alternatively: ATP + UTP + L-Glutamine + H2O <=> ADP + Orthophosphate + CTP + L-Glutamate (R00573, EC 6.3.4.2). Catalysed by CTP synthase: J8N69_01780.
4. CTP <=> CDP. ATP + CDP <=> ADP + CTP (R00570, EC 2.7.4.6). Catalysed by nucleoside-diphosphate kinase: ndk.

## NAD biosynthesis, aspartate => quinolinate => NAD (module M00115, complete in this genome)
1. L-Aspartate => Iminoaspartate. L-Aspartate + Oxygen <=> Iminoaspartate + Hydrogen peroxide (R00481, EC 1.4.3.16). Catalysed by L-aspartate oxidase: nadB (J8N69_12010).
2. Iminoaspartate => Quinolinate. Quinolinate + 2 H2O + Orthophosphate <=> Iminoaspartate + Glycerone phosphate (R04292, EC 2.5.1.72). Catalysed by quinolinate synthase: nadA (J8N69_16130).
3. Quinolinate => Nicotinate D-ribonucleotide. Nicotinate D-ribonucleotide + Diphosphate + CO2 <=> Quinolinate + 5-Phospho-alpha-D-ribose 1-diphosphate (R03348, EC 2.4.2.19). Catalysed by nicotinate-nucleotide pyrophosphorylase (carboxylating): J8N69_04530, nadC (J8N69_15645).
4. Nicotinate D-ribonucleotide => Deamino-NAD+. ATP + Nicotinate D-ribonucleotide <=> Diphosphate + Deamino-NAD+ (R03005, EC 2.7.7.18). Catalysed by nicotinate-nucleotide adenylyltransferase: nadD (J8N69_00545).
5. Deamino-NAD+ => NAD+. ATP + Deamino-NAD+ + L-Glutamine + H2O <=> AMP + Diphosphate + NAD+ + L-Glutamate (R00257, EC 6.3.5.1). Catalysed by NAD+ synthase (glutamine-hydrolysing): J8N69_12910.

## Pantothenate biosynthesis, valine/L-aspartate => pantothenate (module M00119, complete in this genome)
1. L-Valine <=> 3-Methyl-2-oxobutanoic acid. L-Valine + 2-Oxoglutarate <=> 3-Methyl-2-oxobutanoic acid + L-Glutamate (R01214, EC 2.6.1.42). Catalysed by branched-chain amino acid aminotransferase: J8N69_01325.
2. 3-Methyl-2-oxobutanoic acid => 2-Dehydropantoate. 5,10-Methylenetetrahydrofolate + 3-Methyl-2-oxobutanoic acid + H2O <=> Tetrahydrofolate + 2-Dehydropantoate (R01226, EC 2.1.2.11). Catalysed by 3-methyl-2-oxobutanoate hydroxymethyltransferase: panB (J8N69_09035).
3. 2-Dehydropantoate => (R)-Pantoate. (R)-Pantoate + NADP+ <=> 2-Dehydropantoate + NADPH + H+ (R02472, EC 1.1.1.169). Catalysed by 2-dehydropantoate 2-reductase: J8N69_14955.
4. New starting compound: L-Aspartate => beta-Alanine. L-Aspartate <=> beta-Alanine + CO2 (R00489, EC 4.1.1.11). Catalysed by aspartate 1-decarboxylase: J8N69_01955.
5. (R)-Pantoate + beta-Alanine => Pantothenate. ATP + (R)-Pantoate + beta-Alanine <=> AMP + Diphosphate + Pantothenate (R02473, EC 6.3.2.1). Catalysed by pantoate--beta-alanine ligase: J8N69_09030.

## Coenzyme A biosynthesis, pantothenate => CoA (module M00120, complete in this genome)
1. Pantothenate => D-4'-Phosphopantothenate. ATP + Pantothenate <=> ADP + D-4'-Phosphopantothenate (R03018, EC 2.7.1.33). Catalysed by type III pantothenate kinase: J8N69_07135.
2. D-4'-Phosphopantothenate => (R)-4'-Phosphopantothenoyl-L-cysteine. CTP + D-4'-Phosphopantothenate + L-Cysteine <=> CMP + Diphosphate + (R)-4'-Phosphopantothenoyl-L-cysteine (R04231, EC 6.3.2.5). Catalysed by phosphopantothenoylcysteine decarboxylase / phosphopantothenate---cysteine ligase: coaBC (J8N69_10055).
3. (R)-4'-Phosphopantothenoyl-L-cysteine => Pantetheine 4'-phosphate. (R)-4'-Phosphopantothenoyl-L-cysteine <=> Pantetheine 4'-phosphate + CO2 (R03269, EC 4.1.1.36). Catalysed by phosphopantothenoylcysteine decarboxylase / phosphopantothenate---cysteine ligase: coaBC.
4. Pantetheine 4'-phosphate => Dephospho-CoA. ATP + Pantetheine 4'-phosphate <=> Diphosphate + Dephospho-CoA (R03035, EC 2.7.7.3). Catalysed by pantetheine-phosphate adenylyltransferase: coaD (J8N69_09760).
5. Dephospho-CoA => CoA. ATP + Dephospho-CoA <=> ADP + CoA (R00130, EC 2.7.1.24). Catalysed by dephospho-CoA kinase: J8N69_15605.

## Biotin biosynthesis, pimeloyl-ACP/CoA => biotin (module M00123, complete in this genome)
1. Pimeloyl-[acyl-carrier protein] => 8-Amino-7-oxononanoate. Pimeloyl-[acyl-carrier protein] + L-Alanine <=> 8-Amino-7-oxononanoate + Acyl-carrier protein + CO2 (R10124, EC 2.3.1.47). Catalysed by 8-amino-7-oxononanoate synthase: bioF (J8N69_03695).
2. New starting compound: Pimeloyl-CoA => 8-Amino-7-oxononanoate. Pimeloyl-CoA + L-Alanine <=> 8-Amino-7-oxononanoate + CoA + CO2 (R03210, EC 2.3.1.47). Catalysed by 8-amino-7-oxononanoate synthase: bioF.
3. 8-Amino-7-oxononanoate => 7,8-Diaminononanoate. S-Adenosyl-L-methionine + 8-Amino-7-oxononanoate <=> S-Adenosyl-4-methylthio-2-oxobutanoate + 7,8-Diaminononanoate (R03231, EC 2.6.1.62). Catalysed by adenosylmethionine---8-amino-7-oxononanoate aminotransferase: bioA (J8N69_03710).
4. 7,8-Diaminononanoate => Dethiobiotin. ATP + 7,8-Diaminononanoate + CO2 <=> ADP + Orthophosphate + Dethiobiotin (R03182, EC 6.3.3.3). Catalysed by dethiobiotin synthetase: bioD (J8N69_03680).
5. Dethiobiotin => Biotin. Dethiobiotin + Sulfur donor + 2 S-Adenosyl-L-methionine + 2 e- + 2 H+ <=> Biotin + 2 L-Methionine + 2 5'-Deoxyadenosine (R01078, EC 2.8.1.6). Catalysed by biotin synthase: bioB (J8N69_03700).

## Molybdenum cofactor biosynthesis, GTP => molybdenum cofactor (module M00880, complete in this genome)
1. GTP => (8S)-3',8-Cyclo-7,8-dihydroguanosine 5'-triphosphate. GTP + S-Adenosyl-L-methionine + Reduced acceptor <=> (8S)-3',8-Cyclo-7,8-dihydroguanosine 5'-triphosphate + 5'-Deoxyadenosine + L-Methionine + Acceptor (R09394, EC 4.1.99.22). Catalysed by GTP 3',8-cyclase: moaA (J8N69_01695).
2. (8S)-3',8-Cyclo-7,8-dihydroguanosine 5'-triphosphate => Precursor Z. (8S)-3',8-Cyclo-7,8-dihydroguanosine 5'-triphosphate + H2O <=> Precursor Z + Diphosphate (R11372, EC 4.6.1.17). Catalysed by cyclic pyranopterin monophosphate synthase: moaC (J8N69_16420).
3. Precursor Z => Molybdopterin. Precursor Z + 2 Thiocarboxy-[sulfur-carrier protein] <=> Molybdopterin + 2 Sulfur-carrier protein (R09395, EC 2.8.1.12). Catalysed by molybdopterin synthase catalytic subunit: J8N69_16410.
4. Molybdopterin => Adenylated molybdopterin. ATP + Molybdopterin <=> Diphosphate + Adenylated molybdopterin (R09726, EC 2.7.7.75). Catalysed by molybdopterin adenylyltransferase: moaB (J8N69_01700).
5. Adenylated molybdopterin => Molybdoenzyme molybdenum cofactor. Adenylated molybdopterin + Molybdate <=> Molybdoenzyme molybdenum cofactor + AMP + H2O (R09735, EC 2.10.1.1). Catalysed by molybdopterin molybdotransferase: J8N69_01705.

## Adenine ribonucleotide biosynthesis, IMP => ADP,ATP (module M00049, complete in this genome)
1. IMP => N6-(1,2-Dicarboxyethyl)-AMP. GTP + IMP + L-Aspartate <=> GDP + Orthophosphate + N6-(1,2-Dicarboxyethyl)-AMP (R01135, EC 6.3.4.4). Catalysed by adenylosuccinate synthase: J8N69_14560.
2. N6-(1,2-Dicarboxyethyl)-AMP => AMP. N6-(1,2-Dicarboxyethyl)-AMP <=> Fumarate + AMP (R01083, EC 4.3.2.2). Catalysed by adenylosuccinate lyase: purB (J8N69_02910).
3. AMP => ADP. ATP + AMP <=> 2 ADP (R00127, EC 2.7.4.3). Catalysed by adenylate kinase: adk (J8N69_01990).
4. ADP => ATP. ATP + NDP <=> ADP + Nucleoside triphosphate (R00331, EC 2.7.4.6). Catalysed by nucleoside-diphosphate kinase: ndk.

## Lipoic acid biosynthesis, plants and bacteria, octanoyl-ACP => dihydrolipoyl-E2/H (module M00881, complete in this genome)
1. Octanoyl-[acp] => [Lipoyl-carrier protein E2]-N6-octanoyl-L-lysine. Octanoyl-[acp] + Lipoyl-carrier protein E2 <=> [Lipoyl-carrier protein E2]-N6-octanoyl-L-lysine + Acyl-carrier protein (R12427, EC 2.3.1.181). Catalysed by lipoyl(octanoyl) transferase: lipB (J8N69_00500).
2. [Lipoyl-carrier protein E2]-N6-octanoyl-L-lysine => Enzyme N6-(dihydrolipoyl)lysine. [Lipoyl-carrier protein E2]-N6-octanoyl-L-lysine + [Fe-S] cluster scaffold protein carrying a [4Fe-4S]2+ cluster + 2 S-Adenosyl-L-methionine + 2 Reduced [2Fe-2S] ferredoxin + 8 H+ <=> Enzyme N6-(dihydrolipoyl)lysine + [Fe-S] cluster scaffold protein + 2 Hydrogen sulfide + 4 Fe2+ + 2 L-Methionine + 2 5'-Deoxyadenosine + 2 Oxidized [2Fe-2S] ferredoxin (R12423, EC 2.8.1.8). Catalysed by lipoyl synthase: lipA (J8N69_00495).
3. From the substrate of step 1: Octanoyl-[acp] => [Glycine cleavage system H]-N6-octanoyl-L-lysine. Octanoyl-[acp] + Glycine cleavage system H <=> [Glycine cleavage system H]-N6-octanoyl-L-lysine + Acyl-carrier protein (R12428, EC 2.3.1.181). Catalysed by lipoyl(octanoyl) transferase: lipB.
4. [Glycine cleavage system H]-N6-octanoyl-L-lysine => Dihydrolipoylprotein. [Glycine cleavage system H]-N6-octanoyl-L-lysine + [Fe-S] cluster scaffold protein carrying a [4Fe-4S]2+ cluster + 2 S-Adenosyl-L-methionine + 2 Reduced [2Fe-2S] ferredoxin + 8 H+ <=> Dihydrolipoylprotein + [Fe-S] cluster scaffold protein + 2 Hydrogen sulfide + 4 Fe2+ + 2 L-Methionine + 2 5'-Deoxyadenosine + 2 Oxidized [2Fe-2S] ferredoxin (R12424, EC 2.8.1.8). Catalysed by lipoyl synthase: lipA.

## Glutathione biosynthesis, glutamate => glutathione (module M00118, complete in this genome)
1. L-Glutamate => gamma-L-Glutamyl-L-cysteine. ATP + L-Glutamate + L-Cysteine <=> ADP + Orthophosphate + gamma-L-Glutamyl-L-cysteine (R00894, EC 6.3.2.2). Catalysed by glutamate---cysteine ligase: J8N69_04370.
2. gamma-L-Glutamyl-L-cysteine => Glutathione. ATP + gamma-L-Glutamyl-L-cysteine + Glycine <=> ADP + Orthophosphate + Glutathione (R00497, EC 6.3.2.3). Catalysed by glutathione synthase: gshB (J8N69_07285).

## Cobalamin biosynthesis, anaerobic, uroporphyrinogen III => sirohydrochlorin => cobyrinate a,c-diamide (module M00924, partly present)
1. Uroporphyrinogen III => Precorrin 2. Reaction R03194 (cobA, J8N69_10715), as in step 6 of module M00846.
2. Precorrin 2 => Sirohydrochlorin. Reaction R03947 (cobA), as in step 7 of module M00846.
3. Sirohydrochlorin => Cobalt-sirohydrochlorin. Sirohydrochlorin + Cobalt ion <=> Cobalt-sirohydrochlorin + 2 H+ (R05807, EC 4.99.1.3). Catalysed by sirohydrochlorin cobaltochelatase: J8N69_13420, J8N69_16010.
4. Cobalt-sirohydrochlorin => Cobalt-factor III. Cobalt-sirohydrochlorin + S-Adenosyl-L-methionine <=> Cobalt-factor III + S-Adenosyl-L-homocysteine (R05808, EC 2.1.1.151). Catalysed by precorrin-2/cobalt-factor-2 C20-methyltransferase: cobI (J8N69_03300).
5. Cobalt-factor III => Cobalt-precorrin 4. S-Adenosyl-L-methionine + Cobalt-factor III + Reduced acceptor <=> S-Adenosyl-L-homocysteine + Cobalt-precorrin 4 + Acceptor (R11580, EC 2.1.1.272). Catalysed by precorrin-3B C17-methyltransferase / cobalt-factor III methyltransferase: cobJ (J8N69_13400).
6. Cobalt-precorrin 4 => Cobalt-precorrin 5A. Cobalt-precorrin 4 + S-Adenosyl-L-methionine <=> Cobalt-precorrin 5A + S-Adenosyl-L-homocysteine (R05810, EC 2.1.1.271). Catalysed by precorrin-4/cobalt-precorrin-4 C11-methyltransferase: cobM (J8N69_13405).
7. Cobalt-precorrin 5A => Cobalt-precorrin 5B. Cobalt-precorrin 5A + H2O <=> Cobalt-precorrin 5B + Acetaldehyde (R07772, EC 3.7.1.12). Catalysed by cobalt-precorrin 5A hydrolase: J8N69_03295.
8. Cobalt-precorrin 5B => Cobalt-precorrin 6. Cobalt-precorrin 5B + S-Adenosyl-L-methionine <=> Cobalt-precorrin 6 + S-Adenosyl-L-homocysteine (R07773, EC 2.1.1.195). Catalysed by cobalt-precorrin-5B (C1)-methyltransferase: J8N69_03320.
9. Cobalt-precorrin 6 => Cobalt-dihydro-precorrin 6. Cobalt-precorrin 6 + NADH + H+ <=> Cobalt-dihydro-precorrin 6 + NAD+ (R05812, EC 1.3.1.106). Catalysed by precorrin-6A/cobalt-precorrin-6A reductase: J8N69_03315.
10. Cobalt-dihydro-precorrin 6 => Cobalt-precorrin 7. Cobalt-dihydro-precorrin 6 + S-Adenosyl-L-methionine <=> Cobalt-precorrin 7 + S-Adenosyl-L-homocysteine + CO2 (R07774, EC 2.1.1.196). Catalysed by precorrin-6B C5,15-methyltransferase / cobalt-precorrin-6B C5,C15-methyltransferase: cbiE (J8N69_03305).
11. Cobalt-precorrin 7 => Cobalt-precorrin 8. Cobalt-precorrin 7 + S-Adenosyl-L-methionine <=> Cobalt-precorrin 8 + S-Adenosyl-L-homocysteine (R07775, EC 2.1.1.289). Catalysed by precorrin-6B C5,15-methyltransferase / cobalt-precorrin-6B C5,C15-methyltransferase: cbiE.
12. Cobalt-precorrin 8 <=> Cobyrinate (R05814, EC 5.4.99.60). Catalysed by precorrin-8X/cobalt-precorrin-8 methylmutase: J8N69_03310.
13. Cobyrinate => Cob(II)yrinate a,c diamide. Cobyrinate + 2 L-Glutamine + 2 ATP + 2 H2O <=> Cob(II)yrinate a,c diamide + 2 L-Glutamate + 2 ADP + 2 Orthophosphate (R05815, EC 6.3.5.11). Catalysed by cobyrinic acid a,c-diamide synthase: J8N69_03325.

## Cobalamin biosynthesis, aerobic, uroporphyrinogen III => precorrin 2 => cobyrinate a,c-diamide (module M00925, partly present)
1. Uroporphyrinogen III => Precorrin 2. Reaction R03194 (cobA, J8N69_10715), as in step 6 of module M00846.
2. Precorrin 2 => Precorrin 3A. S-Adenosyl-L-methionine + Precorrin 2 <=> S-Adenosyl-L-homocysteine + Precorrin 3A + H+ (R03948, EC 2.1.1.130). Catalysed by precorrin-2/cobalt-factor-2 C20-methyltransferase: cobI.
3. Precorrin 3A => Precorrin 3B. Reaction R05217. No gene is listed for this step.
4. Precorrin 3B => Precorrin 4. S-Adenosyl-L-methionine + Precorrin 3B <=> S-Adenosyl-L-homocysteine + Precorrin 4 (R05180, EC 2.1.1.131). Catalysed by precorrin-3B C17-methyltransferase / cobalt-factor III methyltransferase: cobJ.
5. Precorrin 4 => Precorrin 5. S-Adenosyl-L-methionine + Precorrin 4 <=> S-Adenosyl-L-homocysteine + Precorrin 5 (R05181, EC 2.1.1.133). Catalysed by precorrin-4/cobalt-precorrin-4 C11-methyltransferase: cobM.
6. Precorrin 5 => Precorrin 6X. Reaction R05219. No gene is listed for this step.
